One subsystem of Model Exported from COBRA Toolbox (emilpaulitz/PCM), a genome-scale metabolic model of an organism or community that the file does not name: 11 reactions and 6 genes.

1. O-phospho-L-serine phosphohydrolase, EC 3.1.3.3
   H2O, water + O-Phosphoserine + 4.28153 prot_G00062 -> Orthophosphate + Serine  (chloroplast)
   Genes: ATShahdara_1G27260

2. 3-Phospho-D-glycerate:NAD+ 2-oxidoreductase, EC 1.1.1.95
   3-Phosphoglycerate + Nicotinamide adenine dinucleotide + 0.103971 prot_G00303 -> Nicotinamide adenine dinucleotide - reduced + H+, proton + 3-Phosphohydroxypyruvate  (chloroplast)
   Genes: ATShahdara_1G26430

3. 3-Phospho-D-glycerate:NAD+ 2-oxidoreductase (reversible), EC 1.1.1.95
   Nicotinamide adenine dinucleotide - reduced + H+, proton + 3-Phosphohydroxypyruvate + 0.00622726 prot_G00303 -> 3-Phosphoglycerate + Nicotinamide adenine dinucleotide  (chloroplast)
   Genes: ATShahdara_1G26430

4. 3-Phospho-D-glycerate:NAD+ 2-oxidoreductase, EC 1.1.1.95
   3-Phosphoglycerate + Nicotinamide adenine dinucleotide + 0.0970338 prot_G00939 -> Nicotinamide adenine dinucleotide - reduced + H+, proton + 3-Phosphohydroxypyruvate  (chloroplast)
   Genes: ATShahdara_3G28700

5. 3-Phospho-D-glycerate:NAD+ 2-oxidoreductase (reversible), EC 1.1.1.95
   Nicotinamide adenine dinucleotide - reduced + H+, proton + 3-Phosphohydroxypyruvate + 0.00581177 prot_G00939 -> 3-Phosphoglycerate + Nicotinamide adenine dinucleotide  (chloroplast)
   Genes: ATShahdara_3G28700

6. 3-Phospho-D-glycerate:NAD+ 2-oxidoreductase, EC 1.1.1.95
   3-Phosphoglycerate + Nicotinamide adenine dinucleotide + 0.0987901 prot_G01058 -> Nicotinamide adenine dinucleotide - reduced + H+, proton + 3-Phosphohydroxypyruvate  (chloroplast)
   Genes: ATShahdara_4G41230

7. 3-Phospho-D-glycerate:NAD+ 2-oxidoreductase (reversible), EC 1.1.1.95
   Nicotinamide adenine dinucleotide - reduced + H+, proton + 3-Phosphohydroxypyruvate + 0.00591697 prot_G01058 -> 3-Phosphoglycerate + Nicotinamide adenine dinucleotide  (chloroplast)
   Genes: ATShahdara_4G41230

8. 3-Phosphoserine:2-oxoglutarate aminotransferase (reversible), EC 2.6.1.52
   Glutamate + 3-Phosphohydroxypyruvate + 0.747607 prot_G00478 -> alpha-Ketoglutarate, 2-Oxoglutarate + O-Phosphoserine  (chloroplast)
   Genes: ATShahdara_2G17210

9. 3-Phosphoserine:2-oxoglutarate aminotransferase, EC 2.6.1.52
   alpha-Ketoglutarate, 2-Oxoglutarate + O-Phosphoserine + 0.747607 prot_G00478 -> Glutamate + 3-Phosphohydroxypyruvate  (chloroplast)
   Genes: ATShahdara_2G17210

10. 3-Phosphoserine:2-oxoglutarate aminotransferase (reversible), EC 2.6.1.52
   Glutamate + 3-Phosphohydroxypyruvate + 0.757722 prot_G01141 -> alpha-Ketoglutarate, 2-Oxoglutarate + O-Phosphoserine  (chloroplast)
   Genes: ATShahdara_4G42630

11. 3-Phosphoserine:2-oxoglutarate aminotransferase, EC 2.6.1.52
   alpha-Ketoglutarate, 2-Oxoglutarate + O-Phosphoserine + 0.757722 prot_G01141 -> Glutamate + 3-Phosphohydroxypyruvate  (chloroplast)
   Genes: ATShahdara_4G42630

Subsystem: MetaCyc:L-serine biosynthesis I